One subsystem of Path2Models BMID000000140215, a genome-scale metabolic model of Streptococcus equi subsp. equi (strain 4047): 9 reactions and 7 genes.
The model assigns no subsystems; reactions are grouped by the KEGG pathway of their KEGG reaction, so a group may be only a fragment of its pathway. Arrows are two-way because the pipeline did not curate directions.

1. UDPglucose:1,2-diacylglycerol 3-D-glucosyltransferase, EC 2.4.1.157
   H(+) + UDP + 3-D-Glucosyl-1,2-diacylglycerol <-> UDP-D-glucose(2-) + 1,2-diacyl-sn-glycerol  (intracellular)
   Genes: SEQ_1593

2. ATP:1,2-diacylglycerol 3-phosphotransferase, EC 2.7.1.107
   H(+) + a 1,2-diacylglycerol-3-phosphate + ADP <-> ATP + 1,2-diacyl-sn-glycerol  (intracellular)
   Genes: SEQ_1634

3. 1,2-diacyl-sn-glycerol 3-phosphate phosphohydrolase, EC 3.1.3.4, 3.1.3.81
   1,2-diacyl-sn-glycerol + phosphate <-> a 1,2-diacylglycerol-3-phosphate + H2O  (intracellular)
   Genes: SEQ_1634

4. acyl-CoA:1-acyl-sn-glycerol-3-phosphate 2-O-acyltransferase, EC 2.3.1.51
   a 1,2-diacylglycerol-3-phosphate + CoA <-> 1-acyl-sn-glycerol 3-phosphate + acyl-CoA  (intracellular)
   Genes: SEQ_0676

5. acyl-CoA:sn-glycerol-3-phosphate 1-O-acyltransferase, EC 2.3.1.15
   CoA + 1-acyl-sn-glycerol 3-phosphate <-> acyl-CoA + sn-glycerol 3-phosphate(2-)  (intracellular)
   Genes: SEQ_0023 or SEQ_1341

6. ATP:glycerol 3-phosphotransferase, EC 2.7.1.30
   H(+) + sn-glycerol 3-phosphate(2-) + ADP <-> ATP + alditol  (intracellular)
   Genes: SEQ_1820

7. glycerol:NAD+ 2-oxidoreductase, EC 1.1.1.1, 1.1.1.14, 1.1.1.287, 1.1.1.6, 1.1.99.22
   H(+) + NADH(2-) + glycerone <-> NAD(+) + alditol  (intracellular)
   Genes: SEQ_2104

8. glycerol:NADP+ 2-oxidoreductase (glycerone-forming), EC 1.1.1.-, 1.1.1.156
   H(+) + glycerone + NADPH <-> NADP(+) + alditol  (intracellular)
   Genes: SEQ_2104

9. sn-glycerol-3-phosphate phosphohydrolase, EC 3.1.3.21
   H2O + sn-glycerol 3-phosphate(2-) <-> alditol + phosphate  (intracellular)
   Genes: SEQ_1820

Subsystem: Glycerolipid metabolism